glycolysis III (from glucose) in an organism or community that the file does not name
Subsystem of output_orthofinder_from_CFT073 (PaulineGHG/aucomana), a genome-scale metabolic model of an organism or community that the file does not name. It holds 11 reactions and 16 genes.

1. Enolase
   2-phospho-D-glycerate <-> H2O + phosphoenolpyruvate  (cytosol)
   Genes: LF82_0562

2. Pyruvate kinase I
   H+ + phosphoenolpyruvate + ADP -> pyruvate + ATP  (cytosol)
   Genes: (LF82_1790) or (LF82_1789)

3. Probable phosphoglycerate mutase 2
   2-phospho-D-glycerate <-> 3-phospho-D-glycerate  (cytosol)
   Genes: (LF82_0917) or (LF82_3719) or (LF82_0916)

4. Phosphoglycerate kinase
   3-phospho-D-glycerate + ATP <-> 3-phospho-D-glyceroyl phosphate + ADP  (cytosol)
   Genes: LF82_1630

5. Glyceraldehyde 3-phosphate dehydrogenase A
   D-glyceraldehyde 3-phosphate + phosphate + NAD+ <-> H+ + 3-phospho-D-glyceroyl phosphate + NADH  (cytosol)
   Genes: (LF82_0802) or (LF82_0801)

6. Probable phosphoglycerate mutase 2
   2-phospho-D-glycerate <-> 3-phospho-D-glycerate  (cytosol)
   Genes: (LF82_0917) or (LF82_3719) or (LF82_0916)

7. Glucokinase
   D-glucopyranose + ATP -> D-glucopyranose 6-phosphate + ADP + H+  (cytosol)
   Genes: LF82_0842

8. Glucose-6-phosphate isomerase
   D-glucopyranose 6-phosphate <-> β-D-fructofuranose 6-phosphate  (cytosol)
   Genes: LF82_1629

9. 6-phosphofructokinase isozyme 2
   ATP + β-D-fructofuranose 6-phosphate -> H+ + ADP + β-D-fructose 1,6-bisphosphate  (cytosol)
   Genes: (LF82_1620) or (LF82_1619)

10. Fructose-bisphosphate aldolase class II
   β-D-fructose 1,6-bisphosphate <-> glycerone phosphate + D-glyceraldehyde 3-phosphate  (cytosol)
   Genes: (LF82_0623) or (LF82_0624)

11. Triosephosphate isomerase
   D-glyceraldehyde 3-phosphate <-> glycerone phosphate  (cytosol)
   Genes: LF82_2292